One subsystem of 370_genome (pavan-kumar-s/community_modelling), a genome-scale metabolic model of an organism or community that the file does not name: 8 reactions and 2 genes.

- D-Glucose + ATP → H+ + ADP + D-glucose-6-phosphate in the cytosol. ATP:D-glucose 6-phosphotransferase (EC 2.7.1.1, 2.7.1.2), encoded by NODE_2_327151_326216.
- Glucose-1-phosphate ⇌ D-glucose-6-phosphate in the cytosol. alpha-D-Glucose 1-phosphate 1,6-phosphomutase (EC 5.4.2.2, 2.7.5.1), encoded by NODE_2_401606_403270.
- Ribose 1-phosphate ⇌ ribose-5-phosphate in the cytosol. D-Ribose 1,5-phosphomutase (EC 5.4.2.2, 2.7.5.1), encoded by NODE_2_401606_403270.
- beta-D-Glucose + ATP → H+ + ADP + beta-D-Glucose 6-phosphate in the cytosol. ATP:beta-D-glucose 6-phosphotransferase (EC 2.7.1.1, 2.7.1.2), encoded by NODE_2_327151_326216.
- Glucose-1-phosphate ⇌ beta-D-Glucose 6-phosphate in the cytosol. alpha-D-glucose 1,6-phosphomutase (EC 5.4.2.2, 2.7.5.1), encoded by NODE_2_401606_403270.
- alpha-D-Hexose 1-phosphate ⇌ alpha-D-Hexose 6-phosphate in the cytosol. alpha-D-Hexose 1-phosphate 1,6-phosphomutase (EC 5.4.2.2, 2.7.5.1), encoded by NODE_2_401606_403270.
- Ribose 1-phosphate ⇌ alpha-D-Ribose 5-phosphate in the cytosol. D-Ribose 1,5-phosphomutase (EC 5.4.2.2, 2.7.5.1), encoded by NODE_2_401606_403270.
- ATP + ALPHA-D-GLUCOSE → H+ + ADP + 6-O-phosphonato-alpha-D-glucopyranose in the cytosol. ATP:alpha-D-glucose 6-phosphotransferase (EC 2.7.1.1, 2.7.1.2), encoded by NODE_2_327151_326216.

Subsystem: trehalose degradation V